Fatty acid metabolism - Crassostrea virginica (eastern oyster)
KEGG pathway cvn01212
Organism: Crassostrea virginica (eastern oyster) (Eukaryotes > Animals > other Protostomes > Mollusks)
The steps and any description are KEGG's general ones. This genome's genes are matched to them by orthology.
Class: Pathway map

Fatty acid biosynthesis, elongation (module M00083, complete in this genome):
1. Acetyl-[acyl-carrier protein] + Malonyl-[acyl-carrier protein] => Acetoacetyl-[acp]. Acetyl-[acyl-carrier protein] + Malonyl-[acyl-carrier protein] <=> Acetoacetyl-[acp] + CO2 + Acyl-carrier protein (R04355, EC 2.3.1.179, 2.3.1.85). Catalysed by fatty acid synthase, animal type: 111118924, 111119570, 111121707; 3-oxoacyl-[acyl-carrier-protein] synthase II: 111133858.
2. Acetoacetyl-[acp] => (3R)-3-Hydroxybutanoyl-[acyl-carrier protein]. (3R)-3-Hydroxybutanoyl-[acyl-carrier protein] + NADP+ <=> Acetoacetyl-[acp] + NADPH + H+ (R04533, EC 2.3.1.85). Catalysed by fatty acid synthase, animal type: 111118924, 111119570, 111121707.
3. (3R)-3-Hydroxybutanoyl-[acyl-carrier protein] => But-2-enoyl-[acyl-carrier protein]. (3R)-3-Hydroxybutanoyl-[acyl-carrier protein] <=> But-2-enoyl-[acyl-carrier protein] + H2O (R04428, EC 2.3.1.85, 4.2.1.-). Catalysed by fatty acid synthase, animal type: 111118924, 111119570, 111121707; 3-hydroxyacyl-thioester dehydratase, animal type: 111128521.
4. But-2-enoyl-[acyl-carrier protein] => Butyryl-[acp]. Butyryl-[acp] + NADP+ <=> But-2-enoyl-[acyl-carrier protein] + NADPH + H+ (R04430, EC 2.3.1.85, 1.3.1.-). Catalysed by fatty acid synthase, animal type: 111118924, 111119570, 111121707; mitochondrial enoyl-[acyl-carrier protein] reductase / trans-2-enoyl-CoA reductase: 111103990.
5. Butyryl-[acp] + Malonyl-[acyl-carrier protein] => 3-Oxohexanoyl-[acp]. Butyryl-[acp] + Malonyl-[acyl-carrier protein] <=> 3-Oxohexanoyl-[acp] + CO2 + Acyl-carrier protein (R04952, EC 2.3.1.179, 2.3.1.85). Catalysed by fatty acid synthase, animal type: 111118924, 111119570, 111121707; 3-oxoacyl-[acyl-carrier-protein] synthase II: 111133858.
6. 3-Oxohexanoyl-[acp] => (3R)-3-Hydroxyhexanoyl-[acyl-carrier protein]. (3R)-3-Hydroxyhexanoyl-[acyl-carrier protein] + NADP+ <=> 3-Oxohexanoyl-[acp] + NADPH + H+ (R04953, EC 2.3.1.85). Catalysed by fatty acid synthase, animal type: 111118924, 111119570, 111121707.
7. (3R)-3-Hydroxyhexanoyl-[acyl-carrier protein] => trans-Hex-2-enoyl-[acp]. (3R)-3-Hydroxyhexanoyl-[acyl-carrier protein] <=> trans-Hex-2-enoyl-[acp] + H2O (R04954, EC 2.3.1.85, 4.2.1.-). Catalysed by fatty acid synthase, animal type: 111118924, 111119570, 111121707; 3-hydroxyacyl-thioester dehydratase, animal type: 111128521.
8. trans-Hex-2-enoyl-[acp] => Hexanoyl-[acp]. Hexanoyl-[acp] + NADP+ <=> trans-Hex-2-enoyl-[acp] + NADPH + H+ (R04956, EC 2.3.1.85, 1.3.1.-). Catalysed by fatty acid synthase, animal type: 111118924, 111119570, 111121707; mitochondrial enoyl-[acyl-carrier protein] reductase / trans-2-enoyl-CoA reductase: 111103990.
9. Hexanoyl-[acp] + Malonyl-[acyl-carrier protein] => 3-Oxooctanoyl-[acp]. Hexanoyl-[acp] + Malonyl-[acyl-carrier protein] <=> 3-Oxooctanoyl-[acp] + CO2 + Acyl-carrier protein (R04957, EC 2.3.1.179, 2.3.1.85). Catalysed by fatty acid synthase, animal type: 111118924, 111119570, 111121707; 3-oxoacyl-[acyl-carrier-protein] synthase II: 111133858.
10. 3-Oxooctanoyl-[acp] => (3R)-3-Hydroxyoctanoyl-[acyl-carrier protein]. (3R)-3-Hydroxyoctanoyl-[acyl-carrier protein] + NADP+ <=> 3-Oxooctanoyl-[acp] + NADPH + H+ (R04536, EC 2.3.1.85). Catalysed by fatty acid synthase, animal type: 111118924, 111119570, 111121707.
11. (3R)-3-Hydroxyoctanoyl-[acyl-carrier protein] => trans-Oct-2-enoyl-[acp]. (3R)-3-Hydroxyoctanoyl-[acyl-carrier protein] <=> trans-Oct-2-enoyl-[acp] + H2O (R04537, EC 2.3.1.85, 4.2.1.-). Catalysed by fatty acid synthase, animal type: 111118924, 111119570, 111121707; 3-hydroxyacyl-thioester dehydratase, animal type: 111128521.
12. trans-Oct-2-enoyl-[acp] => Octanoyl-[acp]. Octanoyl-[acp] + NADP+ <=> trans-Oct-2-enoyl-[acp] + NADPH + H+ (R04959, EC 2.3.1.85, 1.3.1.-). Catalysed by fatty acid synthase, animal type: 111118924, 111119570, 111121707; mitochondrial enoyl-[acyl-carrier protein] reductase / trans-2-enoyl-CoA reductase: 111103990.
13. Octanoyl-[acp] + Malonyl-[acyl-carrier protein] => 3-Oxodecanoyl-[acp]. Octanoyl-[acp] + Malonyl-[acyl-carrier protein] <=> 3-Oxodecanoyl-[acp] + CO2 + Acyl-carrier protein (R04960, EC 2.3.1.179, 2.3.1.85). Catalysed by fatty acid synthase, animal type: 111118924, 111119570, 111121707; 3-oxoacyl-[acyl-carrier-protein] synthase II: 111133858.
14. 3-Oxodecanoyl-[acp] => (3R)-3-Hydroxydecanoyl-[acyl-carrier protein]. (3R)-3-Hydroxydecanoyl-[acyl-carrier protein] + NADP+ <=> 3-Oxodecanoyl-[acp] + NADPH (R04534, EC 2.3.1.85). Catalysed by fatty acid synthase, animal type: 111118924, 111119570, 111121707.
15. (3R)-3-Hydroxydecanoyl-[acyl-carrier protein] => trans-Dec-2-enoyl-[acp]. (3R)-3-Hydroxydecanoyl-[acyl-carrier protein] <=> trans-Dec-2-enoyl-[acp] + H2O (R04535, EC 2.3.1.85, 4.2.1.-). Catalysed by fatty acid synthase, animal type: 111118924, 111119570, 111121707; 3-hydroxyacyl-thioester dehydratase, animal type: 111128521.
16. trans-Dec-2-enoyl-[acp] => Decanoyl-[acp]. Decanoyl-[acp] + NADP+ <=> trans-Dec-2-enoyl-[acp] + NADPH + H+ (R04962, EC 2.3.1.85, 1.3.1.-). Catalysed by fatty acid synthase, animal type: 111118924, 111119570, 111121707; mitochondrial enoyl-[acyl-carrier protein] reductase / trans-2-enoyl-CoA reductase: 111103990.
17. Decanoyl-[acp] + Malonyl-[acyl-carrier protein] => 3-Oxododecanoyl-[acp]. Decanoyl-[acp] + Malonyl-[acyl-carrier protein] <=> 3-Oxododecanoyl-[acp] + CO2 + Acyl-carrier protein (R04963, EC 2.3.1.179, 2.3.1.85). Catalysed by fatty acid synthase, animal type: 111118924, 111119570, 111121707; 3-oxoacyl-[acyl-carrier-protein] synthase II: 111133858.
18. 3-Oxododecanoyl-[acp] => (3R)-3-Hydroxydodecanoyl-[acyl-carrier protein]. (3R)-3-Hydroxydodecanoyl-[acyl-carrier protein] + NADP+ <=> 3-Oxododecanoyl-[acp] + NADPH + H+ (R04964, EC 2.3.1.85). Catalysed by fatty acid synthase, animal type: 111118924, 111119570, 111121707.
19. (3R)-3-Hydroxydodecanoyl-[acyl-carrier protein] => trans-Dodec-2-enoyl-[acp]. (3R)-3-Hydroxydodecanoyl-[acyl-carrier protein] <=> trans-Dodec-2-enoyl-[acp] + H2O (R04965, EC 2.3.1.85, 4.2.1.-). Catalysed by fatty acid synthase, animal type: 111118924, 111119570, 111121707; 3-hydroxyacyl-thioester dehydratase, animal type: 111128521.
20. trans-Dodec-2-enoyl-[acp] => Dodecanoyl-[acyl-carrier protein]. Dodecanoyl-[acyl-carrier protein] + NADP+ <=> trans-Dodec-2-enoyl-[acp] + NADPH + H+ (R04725, EC 2.3.1.85, 1.3.1.-). Catalysed by fatty acid synthase, animal type: 111118924, 111119570, 111121707; mitochondrial enoyl-[acyl-carrier protein] reductase / trans-2-enoyl-CoA reductase: 111103990.
21. Dodecanoyl-[acyl-carrier protein] + Malonyl-[acyl-carrier protein] => 3-Oxotetradecanoyl-[acp]. Dodecanoyl-[acyl-carrier protein] + Malonyl-[acyl-carrier protein] <=> 3-Oxotetradecanoyl-[acp] + CO2 + Acyl-carrier protein (R04726, EC 2.3.1.179, 2.3.1.85). Catalysed by fatty acid synthase, animal type: 111118924, 111119570, 111121707; 3-oxoacyl-[acyl-carrier-protein] synthase II: 111133858.
22. 3-Oxotetradecanoyl-[acp] => (3R)-3-Hydroxytetradecanoyl-[acyl-carrier protein]. (3R)-3-Hydroxytetradecanoyl-[acyl-carrier protein] + NADP+ <=> 3-Oxotetradecanoyl-[acp] + NADPH + H+ (R04566, EC 2.3.1.85). Catalysed by fatty acid synthase, animal type: 111118924, 111119570, 111121707.
23. (3R)-3-Hydroxytetradecanoyl-[acyl-carrier protein] => trans-Tetradec-2-enoyl-[acp]. (3R)-3-Hydroxytetradecanoyl-[acyl-carrier protein] <=> trans-Tetradec-2-enoyl-[acp] + H2O (R04568, EC 2.3.1.85, 4.2.1.-). Catalysed by fatty acid synthase, animal type: 111118924, 111119570, 111121707; 3-hydroxyacyl-thioester dehydratase, animal type: 111128521.
24. trans-Tetradec-2-enoyl-[acp] => Tetradecanoyl-[acp]. Tetradecanoyl-[acp] + NADP+ <=> trans-Tetradec-2-enoyl-[acp] + NADPH + H+ (R04967, EC 2.3.1.85, 1.3.1.-). Catalysed by fatty acid synthase, animal type: 111118924, 111119570, 111121707; mitochondrial enoyl-[acyl-carrier protein] reductase / trans-2-enoyl-CoA reductase: 111103990.
25. Tetradecanoyl-[acp] + Malonyl-[acyl-carrier protein] => 3-Oxohexadecanoyl-[acp]. Tetradecanoyl-[acp] + Malonyl-[acyl-carrier protein] <=> 3-Oxohexadecanoyl-[acp] + CO2 + Acyl-carrier protein (R04968, EC 2.3.1.179, 2.3.1.85). Catalysed by fatty acid synthase, animal type: 111118924, 111119570, 111121707; 3-oxoacyl-[acyl-carrier-protein] synthase II: 111133858.
26. 3-Oxohexadecanoyl-[acp] => (3R)-3-Hydroxypalmitoyl-[acyl-carrier protein]. (3R)-3-Hydroxypalmitoyl-[acyl-carrier protein] + NADP+ <=> 3-Oxohexadecanoyl-[acp] + NADPH + H+ (R04543, EC 2.3.1.85). Catalysed by fatty acid synthase, animal type: 111118924, 111119570, 111121707.
27. (3R)-3-Hydroxypalmitoyl-[acyl-carrier protein] => trans-Hexadec-2-enoyl-[acp]. (3R)-3-Hydroxypalmitoyl-[acyl-carrier protein] <=> trans-Hexadec-2-enoyl-[acp] + H2O (R04544, EC 2.3.1.85, 4.2.1.-). Catalysed by fatty acid synthase, animal type: 111118924, 111119570, 111121707; 3-hydroxyacyl-thioester dehydratase, animal type: 111128521.
28. trans-Hexadec-2-enoyl-[acp] => Hexadecanoyl-[acp]. Hexadecanoyl-[acp] + NADP+ <=> trans-Hexadec-2-enoyl-[acp] + NADPH + H+ (R04970, EC 2.3.1.85, 1.3.1.-). Catalysed by fatty acid synthase, animal type: 111118924, 111119570, 111121707; mitochondrial enoyl-[acyl-carrier protein] reductase / trans-2-enoyl-CoA reductase: 111103990.

beta-Oxidation (module M00087, complete in this genome):
1. Palmitoyl-CoA => trans-Hexadec-2-enoyl-CoA. Palmitoyl-CoA + FAD <=> trans-Hexadec-2-enoyl-CoA + FADH2 (R01279, EC 1.3.3.6, 1.3.8.7, 1.3.8.8, 1.3.8.9). Catalysed by acyl-CoA oxidase: 111107112, 111113840, 111115085, 111132545, 111136066, 111136438; acyl-CoA dehydrogenase: 111124193; long-chain-acyl-CoA dehydrogenase: 111108184; very long chain acyl-CoA dehydrogenase: 111135491.
2. trans-Hexadec-2-enoyl-CoA <=> (S)-3-Hydroxyhexadecanoyl-CoA. (S)-3-Hydroxyhexadecanoyl-CoA <=> trans-Hexadec-2-enoyl-CoA + H2O (R04738, EC 4.2.1.17). Catalysed by enoyl-CoA hydratase: 111120704; enoyl-CoA hydratase / 3-hydroxyacyl-CoA dehydrogenase / 3,2-trans-enoyl-CoA isomerase: 111115883.
3. (S)-3-Hydroxyhexadecanoyl-CoA <=> 3-Oxopalmitoyl-CoA. (S)-3-Hydroxyhexadecanoyl-CoA + NAD+ <=> 3-Oxopalmitoyl-CoA + NADH + H+ (R04737, EC 1.1.1.35). Catalysed by 3-hydroxyacyl-CoA dehydrogenase: 111118201, 111120712; enoyl-CoA hydratase / 3-hydroxyacyl-CoA dehydrogenase / 3,2-trans-enoyl-CoA isomerase: 111115883.
4. 3-Oxopalmitoyl-CoA <=> Tetradecanoyl-CoA + Acetyl-CoA. Tetradecanoyl-CoA + Acetyl-CoA <=> CoA + 3-Oxopalmitoyl-CoA (R03991, EC 2.3.1.16). Catalysed by acetyl-CoA acyltransferase 2: 111127947; acetyl-CoA acyltransferase: 111118429; acetyl-CoA acyltransferase 1: 111113990, 111115744, 111115745.
5. Tetradecanoyl-CoA => trans-Tetradec-2-enoyl-CoA. Tetradecanoyl-CoA + FAD <=> trans-Tetradec-2-enoyl-CoA + FADH2 (R03990, EC 1.3.3.6, 1.3.8.7, 1.3.8.8, 1.3.8.9). Catalysed by acyl-CoA oxidase: 111107112, 111113840, 111115085, 111132545, 111136066, 111136438; acyl-CoA dehydrogenase: 111124193; long-chain-acyl-CoA dehydrogenase: 111108184; very long chain acyl-CoA dehydrogenase: 111135491.
6. trans-Tetradec-2-enoyl-CoA <=> (S)-3-Hydroxytetradecanoyl-CoA. (S)-3-Hydroxytetradecanoyl-CoA <=> trans-Tetradec-2-enoyl-CoA + H2O (R04740, EC 4.2.1.17). Catalysed by enoyl-CoA hydratase: 111120704; enoyl-CoA hydratase / 3-hydroxyacyl-CoA dehydrogenase / 3,2-trans-enoyl-CoA isomerase: 111115883.
7. (S)-3-Hydroxytetradecanoyl-CoA <=> 3-Oxotetradecanoyl-CoA. (S)-3-Hydroxytetradecanoyl-CoA + NAD+ <=> 3-Oxotetradecanoyl-CoA + NADH (R04739, EC 1.1.1.35). Catalysed by 3-hydroxyacyl-CoA dehydrogenase: 111118201, 111120712; enoyl-CoA hydratase / 3-hydroxyacyl-CoA dehydrogenase / 3,2-trans-enoyl-CoA isomerase: 111115883.
8. 3-Oxotetradecanoyl-CoA <=> Lauroyl-CoA + Acetyl-CoA. Lauroyl-CoA + Acetyl-CoA <=> CoA + 3-Oxotetradecanoyl-CoA (R03858, EC 2.3.1.16). Catalysed by acetyl-CoA acyltransferase 2: 111127947; acetyl-CoA acyltransferase: 111118429; acetyl-CoA acyltransferase 1: 111113990, 111115744, 111115745.
9. Lauroyl-CoA => 2-trans-Dodecenoyl-CoA. Lauroyl-CoA + FAD <=> 2-trans-Dodecenoyl-CoA + FADH2 (R03857, EC 1.3.3.6, 1.3.8.7, 1.3.8.8). Catalysed by acyl-CoA oxidase: 111107112, 111113840, 111115085, 111132545, 111136066, 111136438; acyl-CoA dehydrogenase: 111124193; long-chain-acyl-CoA dehydrogenase: 111108184.
10. 2-trans-Dodecenoyl-CoA <=> (S)-3-Hydroxydodecanoyl-CoA. (S)-3-Hydroxydodecanoyl-CoA <=> 2-trans-Dodecenoyl-CoA + H2O (R04170, EC 4.2.1.17). Catalysed by enoyl-CoA hydratase: 111120704; enoyl-CoA hydratase / 3-hydroxyacyl-CoA dehydrogenase / 3,2-trans-enoyl-CoA isomerase: 111115883.
11. (S)-3-Hydroxydodecanoyl-CoA <=> 3-Oxododecanoyl-CoA. (S)-3-Hydroxydodecanoyl-CoA + NAD+ <=> 3-Oxododecanoyl-CoA + NADH + H+ (R04741, EC 1.1.1.35). Catalysed by 3-hydroxyacyl-CoA dehydrogenase: 111118201, 111120712; enoyl-CoA hydratase / 3-hydroxyacyl-CoA dehydrogenase / 3,2-trans-enoyl-CoA isomerase: 111115883.
12. 3-Oxododecanoyl-CoA <=> Decanoyl-CoA + Acetyl-CoA. Decanoyl-CoA + Acetyl-CoA <=> CoA + 3-Oxododecanoyl-CoA (R04742, EC 2.3.1.16). Catalysed by acetyl-CoA acyltransferase 2: 111127947; acetyl-CoA acyltransferase: 111118429; acetyl-CoA acyltransferase 1: 111113990, 111115744, 111115745.
13. Decanoyl-CoA => trans-Dec-2-enoyl-CoA. Decanoyl-CoA + FAD <=> trans-Dec-2-enoyl-CoA + FADH2 (R04754, EC 1.3.3.6, 1.3.8.7, 1.3.8.8). Catalysed by acyl-CoA oxidase: 111107112, 111113840, 111115085, 111132545, 111136066, 111136438; acyl-CoA dehydrogenase: 111124193; long-chain-acyl-CoA dehydrogenase: 111108184.
14. trans-Dec-2-enoyl-CoA <=> (S)-Hydroxydecanoyl-CoA. (S)-Hydroxydecanoyl-CoA <=> trans-Dec-2-enoyl-CoA + H2O (R04744, EC 4.2.1.17). Catalysed by enoyl-CoA hydratase: 111120704; enoyl-CoA hydratase / 3-hydroxyacyl-CoA dehydrogenase / 3,2-trans-enoyl-CoA isomerase: 111115883.
15. (S)-Hydroxydecanoyl-CoA <=> 3-Oxodecanoyl-CoA. (S)-Hydroxydecanoyl-CoA + NAD+ <=> 3-Oxodecanoyl-CoA + NADH + H+ (R04743, EC 1.1.1.35). Catalysed by 3-hydroxyacyl-CoA dehydrogenase: 111118201, 111120712; enoyl-CoA hydratase / 3-hydroxyacyl-CoA dehydrogenase / 3,2-trans-enoyl-CoA isomerase: 111115883.
16. 3-Oxodecanoyl-CoA <=> Octanoyl-CoA + Acetyl-CoA. Octanoyl-CoA + Acetyl-CoA <=> CoA + 3-Oxodecanoyl-CoA (R03778, EC 2.3.1.16). Catalysed by acetyl-CoA acyltransferase 2: 111127947; acetyl-CoA acyltransferase: 111118429; acetyl-CoA acyltransferase 1: 111113990, 111115744, 111115745.
17. Octanoyl-CoA => trans-Oct-2-enoyl-CoA. Octanoyl-CoA + FAD <=> trans-Oct-2-enoyl-CoA + FADH2 (R03777, EC 1.3.3.6, 1.3.8.7, 1.3.8.8). Catalysed by acyl-CoA oxidase: 111107112, 111113840, 111115085, 111132545, 111136066, 111136438; acyl-CoA dehydrogenase: 111124193; long-chain-acyl-CoA dehydrogenase: 111108184.
18. trans-Oct-2-enoyl-CoA <=> (S)-3-Hydroxyoctanoyl-CoA. (S)-3-Hydroxyoctanoyl-CoA <=> trans-Oct-2-enoyl-CoA + H2O (R04746, EC 4.2.1.17). Catalysed by enoyl-CoA hydratase: 111120704; enoyl-CoA hydratase / 3-hydroxyacyl-CoA dehydrogenase / 3,2-trans-enoyl-CoA isomerase: 111115883.
19. (S)-3-Hydroxyoctanoyl-CoA <=> 3-Oxooctanoyl-CoA. (S)-3-Hydroxyoctanoyl-CoA + NAD+ <=> 3-Oxooctanoyl-CoA + NADH + H+ (R04745, EC 1.1.1.35). Catalysed by 3-hydroxyacyl-CoA dehydrogenase: 111118201, 111120712; enoyl-CoA hydratase / 3-hydroxyacyl-CoA dehydrogenase / 3,2-trans-enoyl-CoA isomerase: 111115883.
20. 3-Oxooctanoyl-CoA <=> Hexanoyl-CoA + Acetyl-CoA. Hexanoyl-CoA + Acetyl-CoA <=> CoA + 3-Oxooctanoyl-CoA (R04747, EC 2.3.1.16). Catalysed by acetyl-CoA acyltransferase 2: 111127947; acetyl-CoA acyltransferase: 111118429; acetyl-CoA acyltransferase 1: 111113990, 111115744, 111115745.
21. Hexanoyl-CoA => trans-Hex-2-enoyl-CoA. Hexanoyl-CoA + FAD <=> trans-Hex-2-enoyl-CoA + FADH2 (R04751, EC 1.3.3.6, 1.3.8.1, 1.3.8.5, 1.3.8.7, 1.3.8.8). Catalysed by acyl-CoA oxidase: 111107112, 111113840, 111115085, 111132545, 111136066, 111136438; butyryl-CoA dehydrogenase: 111134458, 111134506; acyl-CoA dehydrogenase: 111124193; long-chain-acyl-CoA dehydrogenase: 111108184; short-chain 2-methylacyl-CoA dehydrogenase: 111101286.
22. trans-Hex-2-enoyl-CoA <=> (S)-Hydroxyhexanoyl-CoA. (S)-Hydroxyhexanoyl-CoA <=> trans-Hex-2-enoyl-CoA + H2O (R04749, EC 4.2.1.17). Catalysed by enoyl-CoA hydratase: 111120704; enoyl-CoA hydratase / 3-hydroxyacyl-CoA dehydrogenase / 3,2-trans-enoyl-CoA isomerase: 111115883.
23. (S)-Hydroxyhexanoyl-CoA <=> 3-Oxohexanoyl-CoA. (S)-Hydroxyhexanoyl-CoA + NAD+ <=> 3-Oxohexanoyl-CoA + NADH + H+ (R04748, EC 1.1.1.35). Catalysed by 3-hydroxyacyl-CoA dehydrogenase: 111118201, 111120712; enoyl-CoA hydratase / 3-hydroxyacyl-CoA dehydrogenase / 3,2-trans-enoyl-CoA isomerase: 111115883.
24. 3-Oxohexanoyl-CoA <=> Butanoyl-CoA + Acetyl-CoA. Acetyl-CoA + Butanoyl-CoA <=> CoA + 3-Oxohexanoyl-CoA (R01177, EC 2.3.1.16, 2.3.1.9). Catalysed by acetyl-CoA C-acetyltransferase: 111104248, 111104702, 111105615; acetyl-CoA acyltransferase 2: 111127947; acetyl-CoA acyltransferase: 111118429; acetyl-CoA acyltransferase 1: 111113990, 111115744, 111115745.
25. Butanoyl-CoA <=> Crotonoyl-CoA. Butanoyl-CoA + FAD <=> FADH2 + Crotonoyl-CoA (R01175, EC 1.3.3.6, 1.3.8.1, 1.3.8.7). Catalysed by acyl-CoA oxidase: 111107112, 111113840, 111115085, 111132545, 111136066, 111136438; butyryl-CoA dehydrogenase: 111134458, 111134506; acyl-CoA dehydrogenase: 111124193; short-chain 2-methylacyl-CoA dehydrogenase: 111101286.
26. Crotonoyl-CoA <=> (S)-3-Hydroxybutanoyl-CoA. (S)-3-Hydroxybutanoyl-CoA <=> Crotonoyl-CoA + H2O (R03026, EC 4.2.1.17). Catalysed by enoyl-CoA hydratase: 111120704; enoyl-CoA hydratase / 3-hydroxyacyl-CoA dehydrogenase / 3,2-trans-enoyl-CoA isomerase: 111115883.
27. (S)-3-Hydroxybutanoyl-CoA <=> Acetoacetyl-CoA. (S)-3-Hydroxybutanoyl-CoA + NAD+ <=> Acetoacetyl-CoA + NADH + H+ (R01975, EC 1.1.1.35). Catalysed by 3-hydroxyacyl-CoA dehydrogenase: 111118201, 111120712; enoyl-CoA hydratase / 3-hydroxyacyl-CoA dehydrogenase / 3,2-trans-enoyl-CoA isomerase: 111115883.
28. Acetoacetyl-CoA <=> Acetyl-CoA. 2 Acetyl-CoA <=> CoA + Acetoacetyl-CoA (R00238, EC 2.3.1.16, 2.3.1.9). Catalysed by acetyl-CoA C-acetyltransferase: 111104248, 111104702, 111105615; acetyl-CoA acyltransferase 2: 111127947; acetyl-CoA acyltransferase: 111118429; acetyl-CoA acyltransferase 1: 111113990, 111115744, 111115745.

Fatty acid elongation in mitochondria (module M00085, complete in this genome):
1. Acyl-CoA + Acetyl-CoA => 3-Oxoacyl-CoA. Acyl-CoA + Acetyl-CoA <=> CoA + 3-Oxoacyl-CoA (R00391, EC 2.3.1.16). Catalysed by acetyl-CoA acyltransferase 2: 111127947; acetyl-CoA acyltransferase: 111118429.
2. 3-Oxoacyl-CoA => (3S)-3-Hydroxyacyl-CoA. (3S)-3-Hydroxyacyl-CoA + NAD+ <=> 3-Oxoacyl-CoA + NADH + H+ (R01778, EC 1.1.1.35). Catalysed by 3-hydroxyacyl-CoA dehydrogenase: 111118201, 111120712.
3. (3S)-3-Hydroxyacyl-CoA => trans-2,3-Dehydroacyl-CoA. (3S)-3-Hydroxyacyl-CoA <=> trans-2,3-Dehydroacyl-CoA + H2O (R02685, EC 4.2.1.17). Catalysed by enoyl-CoA hydratase: 111120704.
4. trans-2,3-Dehydroacyl-CoA => Acyl-CoA. Acyl-CoA + NADP+ <=> trans-2,3-Dehydroacyl-CoA + NADPH + H+ (R07162, EC 1.3.1.38). Catalysed by mitochondrial enoyl-[acyl-carrier protein] reductase / trans-2-enoyl-CoA reductase: 111103990.
5. From the substrate of step 1: Butanoyl-CoA + Acetyl-CoA <=> 3-Oxohexanoyl-CoA. Reaction R01177 (111104248, 111104702, 111105615, 111127947, 111118429, 111113990, 111115744, 111115745), as in step 24 of module M00087.
6. 3-Oxohexanoyl-CoA <=> (S)-Hydroxyhexanoyl-CoA. Reaction R04748 (111118201, 111120712, 111115883), as in step 23 of module M00087.
7. (S)-Hydroxyhexanoyl-CoA <=> trans-Hex-2-enoyl-CoA. Reaction R04749 (111120704, 111115883), as in step 22 of module M00087.
8. trans-Hex-2-enoyl-CoA => Hexanoyl-CoA. trans-Hex-2-enoyl-CoA + NADPH + H+ <=> Hexanoyl-CoA + NADP+ (R06985, EC 1.3.1.38). Catalysed by mitochondrial enoyl-[acyl-carrier protein] reductase / trans-2-enoyl-CoA reductase: 111103990.
9. Hexanoyl-CoA + Acetyl-CoA <=> 3-Oxooctanoyl-CoA. Reaction R04747 (111127947, 111118429, 111113990, 111115744, 111115745), as in step 20 of module M00087.
10. 3-Oxooctanoyl-CoA <=> (S)-3-Hydroxyoctanoyl-CoA. Reaction R04745 (111118201, 111120712, 111115883), as in step 19 of module M00087.
11. (S)-3-Hydroxyoctanoyl-CoA <=> trans-Oct-2-enoyl-CoA. Reaction R04746 (111120704, 111115883), as in step 18 of module M00087.
12. trans-Oct-2-enoyl-CoA => Octanoyl-CoA. Octanoyl-CoA + NADP+ <=> trans-Oct-2-enoyl-CoA + NADPH + H+ (R03776, EC 1.3.1.38). Catalysed by mitochondrial enoyl-[acyl-carrier protein] reductase / trans-2-enoyl-CoA reductase: 111103990.
13. Octanoyl-CoA + Acetyl-CoA <=> 3-Oxodecanoyl-CoA. Reaction R03778 (111127947, 111118429, 111113990, 111115744, 111115745), as in step 16 of module M00087.
14. 3-Oxodecanoyl-CoA <=> (S)-Hydroxydecanoyl-CoA. Reaction R04743 (111118201, 111120712, 111115883), as in step 15 of module M00087.
15. (S)-Hydroxydecanoyl-CoA <=> trans-Dec-2-enoyl-CoA. Reaction R04744 (111120704, 111115883), as in step 14 of module M00087.
16. trans-Dec-2-enoyl-CoA => Decanoyl-CoA. Decanoyl-CoA + NADP+ <=> trans-Dec-2-enoyl-CoA + NADPH + H+ (R04753, EC 1.3.1.38). Catalysed by mitochondrial enoyl-[acyl-carrier protein] reductase / trans-2-enoyl-CoA reductase: 111103990.
17. Decanoyl-CoA + Acetyl-CoA <=> 3-Oxododecanoyl-CoA. Reaction R04742 (111127947, 111118429, 111113990, 111115744, 111115745), as in step 12 of module M00087.
18. 3-Oxododecanoyl-CoA <=> (S)-3-Hydroxydodecanoyl-CoA. Reaction R04741 (111118201, 111120712, 111115883), as in step 11 of module M00087.
19. (S)-3-Hydroxydodecanoyl-CoA <=> 2-trans-Dodecenoyl-CoA. Reaction R04170 (111120704, 111115883), as in step 10 of module M00087.
20. 2-trans-Dodecenoyl-CoA => Lauroyl-CoA. Lauroyl-CoA + NADP+ <=> 2-trans-Dodecenoyl-CoA + NADPH + H+ (R03856, EC 1.3.1.38). Catalysed by mitochondrial enoyl-[acyl-carrier protein] reductase / trans-2-enoyl-CoA reductase: 111103990.
21. Lauroyl-CoA + Acetyl-CoA <=> 3-Oxotetradecanoyl-CoA. Reaction R03858 (111127947, 111118429, 111113990, 111115744, 111115745), as in step 8 of module M00087.
22. 3-Oxotetradecanoyl-CoA <=> (S)-3-Hydroxytetradecanoyl-CoA. Reaction R04739 (111118201, 111120712, 111115883), as in step 7 of module M00087.
23. (S)-3-Hydroxytetradecanoyl-CoA <=> trans-Tetradec-2-enoyl-CoA. Reaction R04740 (111120704, 111115883), as in step 6 of module M00087.
24. trans-Tetradec-2-enoyl-CoA => Tetradecanoyl-CoA. Tetradecanoyl-CoA + NADP+ <=> trans-Tetradec-2-enoyl-CoA + NADPH + H+ (R03989, EC 1.3.1.38). Catalysed by mitochondrial enoyl-[acyl-carrier protein] reductase / trans-2-enoyl-CoA reductase: 111103990.
25. Tetradecanoyl-CoA + Acetyl-CoA <=> 3-Oxopalmitoyl-CoA. Reaction R03991 (111127947, 111118429, 111113990, 111115744, 111115745), as in step 4 of module M00087.
26. 3-Oxopalmitoyl-CoA <=> (S)-3-Hydroxyhexadecanoyl-CoA. Reaction R04737 (111118201, 111120712, 111115883), as in step 3 of module M00087.
27. (S)-3-Hydroxyhexadecanoyl-CoA <=> trans-Hexadec-2-enoyl-CoA. Reaction R04738 (111120704, 111115883), as in step 2 of module M00087.
28. trans-Hexadec-2-enoyl-CoA => Palmitoyl-CoA. Palmitoyl-CoA + NADP+ <=> trans-Hexadec-2-enoyl-CoA + NADPH + H+ (R01278, EC 1.3.1.38). Catalysed by mitochondrial enoyl-[acyl-carrier protein] reductase / trans-2-enoyl-CoA reductase: 111103990.

beta-Oxidation, peroxisome, VLCFA (module M00861, complete in this genome):
1. (6Z,9Z,12Z,15Z,18Z,21Z)-Tetracosahexaenoyl-CoA => (2E,6Z,9Z,12Z,15Z,18Z,21Z)-Tetracosaheptaenoyl-CoA. (6Z,9Z,12Z,15Z,18Z,21Z)-Tetracosahexaenoyl-CoA + Oxygen <=> (2E,6Z,9Z,12Z,15Z,18Z,21Z)-Tetracosaheptaenoyl-CoA + Hydrogen peroxide (R07934, EC 1.3.3.6). Catalysed by acyl-CoA oxidase: 111107112, 111113840, 111115085, 111132545, 111136066, 111136438.
2. (2E,6Z,9Z,12Z,15Z,18Z,21Z)-Tetracosaheptaenoyl-CoA => (3R,6Z,9Z,12Z,15Z,18Z,21Z)-3-Hydroxytetracosahexaenoyl-CoA. (3R,6Z,9Z,12Z,15Z,18Z,21Z)-3-Hydroxytetracosahexaenoyl-CoA <=> (2E,6Z,9Z,12Z,15Z,18Z,21Z)-Tetracosaheptaenoyl-CoA + H2O (R07935, EC 4.2.1.119). Catalysed by (3R)-3-hydroxyacyl-CoA dehydrogenase / 3a,7a,12a-trihydroxy-5b-cholest-24-enoyl-CoA hydratase / enoyl-CoA hydratase 2: 111129331.
3. (3R,6Z,9Z,12Z,15Z,18Z,21Z)-3-Hydroxytetracosahexaenoyl-CoA => (6Z,9Z,12Z,15Z,18Z,21Z)-3-Oxotetracosahexaenoyl-CoA. (3R,6Z,9Z,12Z,15Z,18Z,21Z)-3-Hydroxytetracosahexaenoyl-CoA + NAD+ <=> (6Z,9Z,12Z,15Z,18Z,21Z)-3-Oxotetracosahexaenoyl-CoA + NADH + H+ (R07936, EC 1.1.1.-). Catalysed by (3R)-3-hydroxyacyl-CoA dehydrogenase / 3a,7a,12a-trihydroxy-5b-cholest-24-enoyl-CoA hydratase / enoyl-CoA hydratase 2: 111129331.
4. (6Z,9Z,12Z,15Z,18Z,21Z)-3-Oxotetracosahexaenoyl-CoA => (4Z,7Z,10Z,13Z,16Z,19Z)-Docosahexaenoyl-CoA. (4Z,7Z,10Z,13Z,16Z,19Z)-Docosahexaenoyl-CoA + Acetyl-CoA <=> CoA + (6Z,9Z,12Z,15Z,18Z,21Z)-3-Oxotetracosahexaenoyl-CoA (R07937, EC 2.3.1.16, 2.3.1.176). Catalysed by acetyl-CoA acyltransferase 1: 111113990, 111115744, 111115745; sterol carrier protein 2: 111119032, 111121098, 111122230.
5. New starting compound: (6Z,9Z,12Z,15Z,18Z)-Tetracosapentaenoyl-CoA => (2E,6Z,9Z,12Z,15Z,18Z)-Tetracosahexaenoyl-CoA. (6Z,9Z,12Z,15Z,18Z)-Tetracosapentaenoyl-CoA + Oxygen <=> (2E,6Z,9Z,12Z,15Z,18Z)-Tetracosahexaenoyl-CoA + Hydrogen peroxide (R07950, EC 1.3.3.6). Catalysed by acyl-CoA oxidase: 111107112, 111113840, 111115085, 111132545, 111136066, 111136438.
6. (2E,6Z,9Z,12Z,15Z,18Z)-Tetracosahexaenoyl-CoA => (3R,6Z,9Z,12Z,15Z,18Z)-3-Hydroxytetracosapentaenoyl-CoA. (3R,6Z,9Z,12Z,15Z,18Z)-3-Hydroxytetracosapentaenoyl-CoA <=> (2E,6Z,9Z,12Z,15Z,18Z)-Tetracosahexaenoyl-CoA + H2O (R07951, EC 4.2.1.119). Catalysed by (3R)-3-hydroxyacyl-CoA dehydrogenase / 3a,7a,12a-trihydroxy-5b-cholest-24-enoyl-CoA hydratase / enoyl-CoA hydratase 2: 111129331.
7. (3R,6Z,9Z,12Z,15Z,18Z)-3-Hydroxytetracosapentaenoyl-CoA => (6Z,9Z,12Z,15Z,18Z)-3-Oxotetracosapentaenoyl-CoA. (3R,6Z,9Z,12Z,15Z,18Z)-3-Hydroxytetracosapentaenoyl-CoA + NAD+ <=> (6Z,9Z,12Z,15Z,18Z)-3-Oxotetracosapentaenoyl-CoA + NADH + H+ (R07952, EC 1.1.1.-). Catalysed by (3R)-3-hydroxyacyl-CoA dehydrogenase / 3a,7a,12a-trihydroxy-5b-cholest-24-enoyl-CoA hydratase / enoyl-CoA hydratase 2: 111129331.
8. (6Z,9Z,12Z,15Z,18Z)-3-Oxotetracosapentaenoyl-CoA => (4Z,7Z,10Z,13Z,16Z)-Docosapentaenoyl-CoA. (4Z,7Z,10Z,13Z,16Z)-Docosapentaenoyl-CoA + Acetyl-CoA <=> CoA + (6Z,9Z,12Z,15Z,18Z)-3-Oxotetracosapentaenoyl-CoA (R07953, EC 2.3.1.16, 2.3.1.176). Catalysed by acetyl-CoA acyltransferase 1: 111113990, 111115744, 111115745; sterol carrier protein 2: 111119032, 111121098, 111122230.

Fatty acid biosynthesis, initiation (module M00082, complete in this genome):
1. Acetyl-CoA => Malonyl-CoA. ATP + Acetyl-CoA + HCO3- <=> ADP + Orthophosphate + Malonyl-CoA (R00742, EC 6.4.1.2). Catalysed by acetyl-CoA carboxylase / biotin carboxylase 1: 111099995, 111100523.
2. Malonyl-CoA => Malonyl-[acyl-carrier protein]. Malonyl-CoA + Acyl-carrier protein <=> CoA + Malonyl-[acyl-carrier protein] (R01626, EC 2.3.1.39, 2.3.1.85). Catalysed by [acyl-carrier-protein] S-malonyltransferase: 111135547; fatty acid synthase, animal type: 111118924, 111119570, 111121707.
3. From the substrate of step 1: Acetyl-CoA => Acetyl-[acyl-carrier protein]. Acetyl-CoA + Acyl-carrier protein <=> CoA + Acetyl-[acyl-carrier protein] (R01624, EC 2.3.1.85). Catalysed by fatty acid synthase, animal type: 111118924, 111119570, 111121707.
4. Acetyl-[acyl-carrier protein] + Malonyl-[acyl-carrier protein] => Acetoacetyl-[acp]. Reaction R04355 (111118924, 111119570, 111121707, 111133858), as in step 1 of module M00083.

Further reactions:
* Hexadecanoic acid => Palmitoyl-CoA. ATP + Hexadecanoic acid + CoA <=> AMP + Palmitoyl-CoA + Diphosphate (R01280, EC 6.2.1.3). Catalysed by long-chain-fatty-acid---CoA ligase: 111121658, 111121884, 111122309, 111123081, 111123467, 111123515, 111135553; long-chain-fatty-acid---CoA ligase: 111129333.
* Hexadecanoyl-[acp] => Hexadecanoic acid. Hexadecanoyl-[acp] + H2O <=> Acyl-carrier protein + Hexadecanoic acid (R01706, EC 2.3.1.85). Catalysed by fatty acid synthase, animal type: 111118924, 111119570, 111121707.
* Hexadecanoyl-[acp] => 3-Oxostearoyl-[acp]. Hexadecanoyl-[acp] + Malonyl-[acyl-carrier protein] <=> 3-Oxostearoyl-[acp] + Acyl-carrier protein + CO2 (R07762, EC 2.3.1.179, 2.3.1.199). Catalysed by 3-oxoacyl-[acyl-carrier-protein] synthase II: 111133858; elongation of very long chain fatty acids protein 6: 111121788.
* Palmitoyl-CoA => Hexadecanoic acid. Palmitoyl-CoA + H2O <=> CoA + Hexadecanoic acid (R01274, EC 3.1.2.22). Catalysed by palmitoyl-protein thioesterase: 111117595, 111121750, 111122937, 111123546, 111123547.
* Palmitoyl-CoA => 3-Oxostearoyl-CoA. Malonyl-CoA + Palmitoyl-CoA <=> 3-Oxostearoyl-CoA + CoA + CO2 (R07758, EC 2.3.1.199). Catalysed by elongation of very long chain fatty acids protein 6: 111121788.
* 3-Oxostearoyl-CoA => 3-Hydroxyoctadecanoyl-CoA. 3-Oxostearoyl-CoA + NADPH + H+ <=> 3-Hydroxyoctadecanoyl-CoA + NADP+ (R07759, EC 1.1.1.330). Catalysed by 17beta-estradiol 17-dehydrogenase / very-long-chain 3-oxoacyl-CoA reductase: 111126467.
* 3-Hydroxyoctadecanoyl-CoA => (2E)-Octadecenoyl-CoA. 3-Hydroxyoctadecanoyl-CoA <=> (2E)-Octadecenoyl-CoA + H2O (R07760, EC 4.2.1.134). Catalysed by very-long-chain (3R)-3-hydroxyacyl-CoA dehydratase: 111110047, 111111942, 111129730.
* (2E)-Octadecenoyl-CoA => Stearoyl-CoA. (2E)-Octadecenoyl-CoA + NADPH + H+ <=> Stearoyl-CoA + NADP+ (R07761, EC 1.3.1.93). Catalysed by very-long-chain enoyl-CoA reductase: 111118456.
* Links Stearoyl-CoA and Oleoyl-CoA. Stearoyl-CoA + 2 Ferrocytochrome b5 + Oxygen + 2 H+ <=> Oleoyl-CoA + 2 Ferricytochrome b5 + 2 H2O (R02222, EC 1.14.19.1). Catalysed by stearoyl-CoA desaturase (Delta-9 desaturase): 111118955, 111118956, 111122071, 111122073.
* Linoleoyl-CoA => gamma-Linolenoyl-CoA. Linoleoyl-CoA + 2 Ferrocytochrome b5 + Oxygen + 2 H+ <=> gamma-Linolenoyl-CoA + 2 Ferricytochrome b5 + 2 H2O (R03814, EC 1.14.19.3). Catalysed by acyl-CoA 6-desaturase (Delta-6 desaturase): 111122923, 111124908, 111126646.
* (9Z,12Z,15Z)-Octadecatrienoyl-CoA => (6Z,9Z,12Z,15Z)-Octadecatetraenoyl-CoA. (9Z,12Z,15Z)-Octadecatrienoyl-CoA + 2 Ferrocytochrome b5 + Oxygen + 2 H+ <=> (6Z,9Z,12Z,15Z)-Octadecatetraenoyl-CoA + 2 Ferricytochrome b5 + 2 H2O (R07933, EC 1.14.19.3). Catalysed by acyl-CoA 6-desaturase (Delta-6 desaturase): 111122923, 111124908, 111126646.
* Oleoyl-CoA => (6Z,9Z)-Octadecadienoyl-CoA. Oleoyl-CoA + 2 Ferrocytochrome b5 + Oxygen + 2 H+ <=> (6Z,9Z)-Octadecadienoyl-CoA + 2 Ferricytochrome b5 + 2 H2O (R12167, EC 1.14.19.3). Catalysed by acyl-CoA 6-desaturase (Delta-6 desaturase): 111122923, 111124908, 111126646.
* L-Palmitoylcarnitine => Palmitoyl-CoA. Palmitoyl-CoA + L-Carnitine <=> CoA + L-Palmitoylcarnitine (R01923, EC 2.3.1.21). Catalysed by carnitine O-palmitoyltransferase 1, liver isoform: 111103956, 111107779, 111116989, 111117093, 111128659; carnitine O-palmitoyltransferase 2: 111107126, 111109503.
* (9Z,12Z,15Z,18Z,21Z)-Tetracosapentaenoyl-CoA => (6Z,9Z,12Z,15Z,18Z,21Z)-Tetracosahexaenoyl-CoA. (9Z,12Z,15Z,18Z,21Z)-Tetracosapentaenoyl-CoA + 2 Ferrocytochrome b5 + Oxygen + 2 H+ <=> (6Z,9Z,12Z,15Z,18Z,21Z)-Tetracosahexaenoyl-CoA + 2 Ferricytochrome b5 + 2 H2O (R11110, EC 1.14.19.3). Catalysed by acyl-CoA 6-desaturase (Delta-6 desaturase): 111122923, 111124908, 111126646.
* (9Z,12Z,15Z,18Z)-Tetracosatetraenoyl-CoA => (6Z,9Z,12Z,15Z,18Z)-Tetracosapentaenoyl-CoA. (9Z,12Z,15Z,18Z)-Tetracosatetraenoyl-CoA + 2 Ferrocytochrome b5 + Oxygen + 2 H+ <=> (6Z,9Z,12Z,15Z,18Z)-Tetracosapentaenoyl-CoA + 2 Ferricytochrome b5 + 2 H2O (R11111, EC 1.14.19.3). Catalysed by acyl-CoA 6-desaturase (Delta-6 desaturase): 111122923, 111124908, 111126646.
* Icosenoyl-CoA => (8Z,11Z)-Icosadienoyl-CoA. Icosenoyl-CoA + 2 Ferrocytochrome b5 + Oxygen + 2 H+ <=> (8Z,11Z)-Icosadienoyl-CoA + 2 Ferricytochrome b5 + 2 H2O (R12168, EC 1.14.19.3). Catalysed by acyl-CoA 6-desaturase (Delta-6 desaturase): 111122923, 111124908, 111126646.
* (11Z,14Z,17Z)-Icosatrienoyl-CoA => (8Z,11Z,14Z,17Z)-Icosatetraenoyl-CoA. (11Z,14Z,17Z)-Icosatrienoyl-CoA + 2 Ferrocytochrome b5 + Oxygen + 2 H+ <=> (8Z,11Z,14Z,17Z)-Icosatetraenoyl-CoA + 2 Ferricytochrome b5 + 2 H2O (R12170, EC 1.14.19.3). Catalysed by acyl-CoA 6-desaturase (Delta-6 desaturase): 111122923, 111124908, 111126646.
* (11Z,14Z)-Icosadienoyl-CoA => 8,11,14-Eicosatrienoyl-CoA. (11Z,14Z)-Icosadienoyl-CoA + 2 Ferrocytochrome b5 + Oxygen + 2 H+ <=> 8,11,14-Eicosatrienoyl-CoA + 2 Ferricytochrome b5 + 2 H2O (R12171, EC 1.14.19.3). Catalysed by acyl-CoA 6-desaturase (Delta-6 desaturase): 111122923, 111124908, 111126646.
* Malonate => Malonyl-CoA. ATP + Malonate + CoA <=> AMP + Diphosphate + Malonyl-CoA (R12300, EC 6.2.1.76, 6.2.1.-). Catalysed by malonyl-CoA/methylmalonyl-CoA synthetase: 111099175.

Other genes on the map:
* 111119054: elongation of very long chain fatty acids protein 2-like [K10205; EC 2.3.1.199]
* 111118704: elongation of very long chain fatty acids protein 5-like [K10244; EC 2.3.1.199]
* 111118474: elongation of very long chain fatty acids protein 4-like [K10249; EC 2.3.1.199]
* 111118475: elongation of very long chain fatty acids protein 4-like [K10249; EC 2.3.1.199]
* 111119293: elongation of very long chain fatty acids protein 4-like [K10249; EC 2.3.1.199]
* 111119294: elongation of very long chain fatty acids protein 4-like [K10249; EC 2.3.1.199]
* 111128790: elongation of very long chain fatty acids protein 4-like isoform X1 [K10249; EC 2.3.1.199]
* 111130839: elongation of very long chain fatty acids protein 4-like isoform X1 [K10249; EC 2.3.1.199]
* 111134474: elongation of very long chain fatty acids protein 4-like isoform X1 [K10249; EC 2.3.1.199]
* 111134492: elongation of very long chain fatty acids protein 4-like [K10249; EC 2.3.1.199]
* 111122193: elongation of very long chain fatty acids protein 7-like isoform X1 [K10250; EC 2.3.1.199]
* 111123213: estradiol 17-beta-dehydrogenase 8-like [K13370; EC 1.1.1.62, 1.1.1.239]
* 111125936: estradiol 17-beta-dehydrogenase 8-like [K13370; EC 1.1.1.62, 1.1.1.239]

Modules complete in this genome:
* beta-Oxidation, acyl-CoA synthesis (M00086)
* Fatty acid elongation in endoplasmic reticulum (M00415)
* Fatty acid biosynthesis, initiation (M00082)
* Fatty acid biosynthesis, elongation (M00083)
* Fatty acid elongation in mitochondria (M00085)
* beta-Oxidation (M00087)
* beta-Oxidation, peroxisome, VLCFA (M00861)
